Pathway: Tryptophan metabolism - Paenibacillus sp. E222
KEGG pathway pezz00380
Organism: Paenibacillus sp. E222 (Prokaryotes > Bacteria > Bacilli > Paenibacillus)
The steps and any description are KEGG's general ones. This genome's genes are matched to them by orthology.
Class: Metabolism > Amino acid metabolism

Reactions
Anthranilate => 3-Hydroxyanthranilate. Anthranilate + FADH2 + Oxygen <=> 3-Hydroxyanthranilate + FAD + H2O (R09517, EC 1.14.14.8). Catalysed by anthranilate 3-monooxygenase (FAD) / 4-hydroxyphenylacetate 3-monooxygenase: HW560_24985; FAD reductase [NAD(P)H]: HW560_23515.
3-Hydroxyanthranilate => Cinnavalininate. 2 3-Hydroxyanthranilate + 4 Oxygen <=> Cinnavalininate + 2 Superoxide + 2 Hydrogen peroxide + 2 H+ (R02670, EC 1.11.1.6). Catalysed by catalase: HW560_07860, HW560_16580, HW560_24405.
Indole-3-acetaldehyde => Indole-3-acetate. Indole-3-acetaldehyde + NAD+ + H2O <=> Indole-3-acetate + NADH + H+ (R02678, EC 1.2.1.3). Catalysed by aldehyde dehydrogenase (NAD+): HW560_18890, HW560_22475.
(Indol-3-yl)acetamide => Indole-3-acetate. (Indol-3-yl)acetamide + H2O <=> Indole-3-acetate + Ammonia (R03096, EC 3.5.1.4). Catalysed by amidase: HW560_01670, HW560_21640, HW560_23020, HW560_25970.
2-Oxoadipate => Glutaryl-CoA. 2-Oxoadipate + CoA + NAD+ <=> Glutaryl-CoA + CO2 + NADH + H+ (R01933, EC 1.2.1.-). Catalysed by dihydrolipoyl dehydrogenase: lpdA (HW560_01125), lpdA (HW560_17040), lpdA (HW560_19115); 2-oxoglutarate dehydrogenase E2 component (dihydrolipoamide succinyltransferase): odhB (HW560_29495).
5-Hydroxyindoleacetaldehyde => 5-Hydroxyindoleacetate. 5-Hydroxyindoleacetaldehyde + NAD+ + H2O <=> 5-Hydroxyindoleacetate + H+ + NADH (R04903, EC 1.2.1.3). Catalysed by aldehyde dehydrogenase (NAD+): HW560_18890, HW560_22475.
Melatonin => 6-Hydroxymelatonin. Melatonin + [Reduced NADPH---hemoprotein reductase] + Oxygen <=> 6-Hydroxymelatonin + [Oxidized NADPH---hemoprotein reductase] + H2O (R03629, EC 1.14.14.1). Catalysed by cytochrome P450 / NADPH-cytochrome P450 reductase: HW560_25700.
